One subsystem of 1602169.0 (lanl/friendlyNets), a genome-scale metabolic model of Prevotella pectinovora: 3 reactions.
The model file names no subsystems; reactions are grouped by the subsystem or pathway that their identifiers have in BiGG, VMH, KEGG or MetaCyc, so a group may be only a fragment of its pathway.

1. rxn43975_c0, EC 2.7.1.185
   ATP + Mevalonic acid → (3R)-5-hydroxy-3-methyl-3-(phosphonatooxy)pentanoate + ADP + H+  (cytosol)

2. (R)-mevalonate 3-phosphate 5-hosphotransferase, EC 2.7.1.186
   ATP + (3R)-5-hydroxy-3-methyl-3-(phosphonatooxy)pentanoate → (3R)-3-methyl-3,5-bis(phosphonatooxy)pentanoate + ADP + H+  (cytosol)

3. rxn41263_c0, EC 4.1.1.110
   H+ + (3R)-3-methyl-3,5-bis(phosphonatooxy)pentanoate → Isopentenyl phosphate + Phosphate + CO2  (cytosol)

Subsystem: mevalonate pathway III (archaea)